ROS detoxification in Bacteroides fragilis 638R
Subsystem of AGORA2 Bacteroides fragilis 638R, a genome-scale metabolic model of Bacteroides fragilis 638R, version 2.01. It holds 3 reactions and 7 genes.

1. Superoxide Dismutase (SPODM), EC 1.15.1.1
   2 H+ + 2 superoxide -> Hydrogen peroxide + O2  (cytosol)
   Genes: 862962.26.peg.2618

2. hydrogen peroxide reductase (thioredoxin) (THIORDXi), EC 1.11.1.7
   Hydrogen peroxide + Reduced thioredoxin -> 2 H2O + Oxidized thioredoxin  (cytosol)
   Genes: 862962.26.peg.3117 or 862962.26.peg.1308 or 862962.26.peg.2339 or 862962.26.peg.2777 or 862962.26.peg.709

3. Hydrogen-Peroxide:Hydrogen-Peroxide Oxidoreductase Ec:1.11.1.6 (r0010)
   2 Hydrogen peroxide -> 2 H2O + O2  (cytosol)
   Genes: 862962.26.peg.1278

Genes: 862962.26.peg.2618, 862962.26.peg.3117, 862962.26.peg.1308, 862962.26.peg.2339, 862962.26.peg.2777, 862962.26.peg.709, 862962.26.peg.1278